Cardiolipin Biosynthesis CL(10:0/11:0/18:2(9Z,11Z)/i-19:0) (SMP0176086, PW177778)

Organism: Homo sapiens
Category: Metabolic

Description:
Cardiolipin (CL) is an important component of the inner mitochondrial membrane where it constitutes about 20% of the total lipid composition. It is essential for the optimal function of numerous enzymes that are involved in mitochondrial energy metabolism (Wikipedia). Cardiolipin biosynthesis occurs mainly in the mitochondria, but there also exists an alternative synthesis route for CDP-diacylglycerol that takes place in the endoplasmic reticulum. This second route may supplement this pathway. All membrane-localized enzymes are coloured dark green in the image. First, dihydroxyacetone phosphate (or glycerone phosphate) from glycolysis is used by the cytosolic enzyme glycerol-3-phosphate dehydrogenase [NAD(+)] to synthesize sn-glycerol 3-phosphate. Second, the mitochondrial outer membrane enzyme glycerol-3-phosphate acyltransferase esterifies an acyl-group to the sn-1 position of sn-glycerol 3-phosphate to form 1-acyl-sn-glycerol 3-phosphate (lysophosphatidic acid or LPA). Third, the enzyme 1-acyl-sn-glycerol-3-phosphate acyltransferase converts LPA into phosphatidic acid (PA or 1,2-diacyl-sn-glycerol 3-phosphate) by esterifying an acyl-group to the sn-2 position of the glycerol backbone. PA is then transferred to the inner mitochondrial membrane to continue cardiolipin synthesis. Fourth, magnesium-dependent phosphatidate cytidylyltransferase catalyzes the conversion of PA into CDP-diacylglycerol. Fifth, CDP-diacylglycerol--glycerol-3-phosphate 3-phosphatidyltransferase synthesizes phosphatidylglycerophosphate (PGP). Sixth, phosphatidylglycerophosphatase and protein-tyrosine phosphatase dephosphorylates PGP to form phosphatidylglycerol (PG). Last, cardiolipin synthase catalyzes the synthesis of cardiolipin by transferring a phosphatidyl group from a second CDP-diacylglycerol to PG. It requires a divalent metal cation cofactor.

Reactions among these elements:
1. Dihydroxyacetone phosphate + NADH => Glycerol 3-phosphate + NAD; catalysed by Glycerol-3-phosphate dehydrogenase [NAD(+)], cytoplasmic (GPD1)
2. Decanoyl-CoA + Glycerol 3-phosphate => Coenzyme A + LysoPA(10:0/0:0); catalysed by Glycerol-3-phosphate acyltransferase (GPAM), glycerol-3-phosphate acyltransferase

Proteins:
Glycerol-3-phosphate dehydrogenase [NAD(+)], cytoplasmic (GPD1, P21695); 1-Acyl-sn-glycerol-3-phosphate acyltransferase epsilon (AGPAT5, Q9NUQ2); Phosphatidate cytidylyltransferase 2 (CDS2, O95674); CDP-diacylglycerol--glycerol-3-phosphate 3-phosphatidyltransferase, mitochondrial (PGS1, Q32NB8); Phosphatidylglycerophosphatase and protein-tyrosine phosphatase 1 (PTPMT1, Q8WUK0); Cardiolipin synthase (CRLS1, Q9UJA2); Glycerol-3-phosphate acyltransferase

Genes in the diagram:
GPAM

Metabolites:
CDP-DG(18:2(9Z,11Z)/i-19:0); Coenzyme A; Cytidine monophosphate; Cytidine triphosphate; Decanoyl-CoA; Dihydroxyacetone phosphate; Glycerol 3-phosphate; Hydrogen Ion; LysoPA(10:0/0:0); NAD; NADH; PG(16:0/16:0); Phosphate; Pyrophosphate; Undecanoyl-CoA; Water

References:
PMID 16678169, PMID 21173190, PMID 22409430, PMID 18238778, PMID 16460752, PMID 24549054, PMID 7772607, PMID 14702039, PMID 17974005